AGORA2 Salmonella enterica subsp enterica serovar Enteritidis str CDC 2010K 1882: NAD metabolism
Organism: Salmonella enterica subsp enterica serovar Enteritidis str CDC 2010K 1882
18 reactions and 17 genes.

- L-aspartate + H2O + O2 => Hydrogen peroxide + Ammonium + Oxaloacetate in the cytosol. L-aspartate oxidase (EC 1.4.3.16), encoded by SEEE1882_RS43495. MetaNetX MNXR81763.
- L-aspartate + Fumarate => H+ + Iminoaspartate + Succinate in the cytosol. L-aspartate oxidase (EC 1.4.3.16), no gene assigned.
- Dihydroxyacetone phosphate + Iminoaspartate => 2 H2O + phosphate + quinolinate(2-) in the cytosol. quinolinate synthase (EC 4.1.99.-), encoded by 882872.3.4048.peg. MetaNetX MNXR84092.
- 2 H+ + 5-Phospho-alpha-D-ribose 1-diphosphate + quinolinate(2-) => CO2 + Nicotinate D-ribonucleotide + Diphosphate in the cytosol. Nicotinate-Nucleotide Diphosphorylase (Carboxylating) (EC 2.4.2.19), encoded by 882872.3.679.peg. Rhea 12736; KEGG R03348; MetaNetX MNXR101980.
- ATP + H+ + Nicotinate D-ribonucleotide => Deamino-NAD+ + Diphosphate in the cytosol. Nicotinate-Nucleotide Adenylyltransferase (EC 2.7.7.1, 2.7.7.18), encoded by 882872.3.3858.peg. Rhea 22863; KEGG R03005; MetaNetX MNXR101978.
- ATP + Deamino-NAD+ + Ammonium => AMP + H+ + NAD+ + Diphosphate in the cytosol. NAD synthase (nh3) (EC 6.3.1.5, 6.3.5.1), encoded by 882872.3.2433.peg. Rhea 21191; KEGG R00189; MetaNetX MNXR101897.
- 5,6-Dimethylbenzimidazole + Nicotinate D-ribonucleotide => N1-(5-Phospho-alpha-D-ribosyl)-5,6-dimethylbenzimidazole + H+ + Nicotinate in the cytosol. Nicotinate-nucleotide dimethylbenzimidazole phosphoribosyltransferase (EC 2.4.2.21), encoded by SEEE1882_RS36615. MetaNetX MNXR3837.
- H+ + Nicotinate + 5-Phospho-alpha-D-ribose 1-diphosphate => Nicotinate D-ribonucleotide + Diphosphate in the cytosol. NAPRTase (EC 2.4.2.11), encoded by SEEE1882_RS45410. MetaNetX MNXR101910.
- H2O + Nicotinate D-ribonucleotide => Nicotinate D-ribonucleoside + phosphate in the cytosol. Nicotinate D-Ribonucleotide Phosphohydrolase (EC 3.1.3.-, 3.1.3.5), encoded by SEEE1882_RS25370 or SEEE1882_RS25740. Rhea 30938; KEGG R03346; MetaNetX MNXR102027.
- H+ + Nicotinate + alpha-D-Ribose 1-phosphate <=> Nicotinate D-ribonucleoside + phosphate in the cytosol. nucleotide phosphatase (EC 2.4.2.1), encoded by SEEE1882_RS25080. MetaNetX MNXR3856.
- L-aspartate + O2 => Hydrogen peroxide + H+ + Iminoaspartate in the cytosol. L-aspartate oxidase (EC 1.4.3.16), encoded by 882872.3.4142.peg. MetaNetX MNXR81767.
- ATP + NAD+ => ADP + H+ + NADP+ in the cytosol. NAD Kinase (EC 2.7.1.23), encoded by SEEE1882_RS39805. Rhea 18632; KEGG R00104; MetaNetX MNXR101882.
- dTTP + NAD+ => dTDP + H+ + NADP+ in the cytosol. NAD kinase (dTTP) (EC 2.7.1.23), encoded by SEEE1882_RS39805. MetaNetX MNXR94325.
- ATP + H+ + NMN => NAD+ + Diphosphate in the cytosol. nicotinamide-nucleotide adenylyltransferase (EC 2.7.7.1, 2.7.7.18), encoded by SEEE1882_RS25110. Rhea 21363; KEGG R00137; MetaNetX MNXR95841.
- ADP + H+ + NMN => ATP + N-Ribosylnicotinamide in the cytosol. NMN phosphatase (EC 3.1.3.2), encoded by SEEE1882_RS25110. MetaNetX MNXR4644.
- phosphate + N-Ribosylnicotinamide <=> H+ + Nicotinamide + alpha-D-Ribose 1-phosphate in the cytosol. Purine-Nucleoside Phosphorylase (EC 2.4.2.-, 2.4.2.1), encoded by SEEE1882_RS25080. KEGG R02294; MetaNetX MNXR103048.
- H2O + Nicotinamide => Nicotinate + Ammonium in the cytosol. nicotinamidase (EC 3.5.1.19), encoded by SEEE1882_RS35530. MetaNetX MNXR83458.
- NAD+ + NADPH <=> NADH + NADP+ in the cytosol. NAD(P) transhydrogenase (B-specific) (EC 1.6.1.1), encoded by SEEE1882_RS25625 or SEEE1882_RS34635 or SEEE1882_RS34630. MetaNetX MNXR3771.